Fatty acid degradation - Chryseobacterium sp.
KEGG pathway chra00071
Organism: Chryseobacterium sp. (Prokaryotes > Bacteria > Bacteroidota > Chryseobacterium)
Genes are placed on KEGG's reference pathway by orthology. The organism may not use every step.
Only part of this genome's gene assignments is listed here.
Class: Metabolism > Lipid metabolism

Reactions
  (S)-3-Hydroxyhexadecanoyl-CoA <=> 3-Oxopalmitoyl-CoA. (S)-3-Hydroxyhexadecanoyl-CoA + NAD+ <=> 3-Oxopalmitoyl-CoA + NADH + H+ (R04737, EC 1.1.1.35). Catalysed by 3-hydroxyacyl-CoA dehydrogenase: F7R58_06350.
  3-Oxopalmitoyl-CoA <=> Tetradecanoyl-CoA + Acetyl-CoA. Tetradecanoyl-CoA + Acetyl-CoA <=> CoA + 3-Oxopalmitoyl-CoA (R03991, EC 2.3.1.16). Catalysed by acetyl-CoA acyltransferase: F7R58_06360.
  (S)-3-Hydroxytetradecanoyl-CoA <=> 3-Oxotetradecanoyl-CoA. (S)-3-Hydroxytetradecanoyl-CoA + NAD+ <=> 3-Oxotetradecanoyl-CoA + NADH (R04739, EC 1.1.1.35). Catalysed by 3-hydroxyacyl-CoA dehydrogenase: F7R58_06350.
  3-Oxotetradecanoyl-CoA <=> Lauroyl-CoA + Acetyl-CoA. Lauroyl-CoA + Acetyl-CoA <=> CoA + 3-Oxotetradecanoyl-CoA (R03858, EC 2.3.1.16). Catalysed by acetyl-CoA acyltransferase: F7R58_06360.
  (S)-3-Hydroxydodecanoyl-CoA <=> 3-Oxododecanoyl-CoA. (S)-3-Hydroxydodecanoyl-CoA + NAD+ <=> 3-Oxododecanoyl-CoA + NADH + H+ (R04741, EC 1.1.1.35). Catalysed by 3-hydroxyacyl-CoA dehydrogenase: F7R58_06350.
  3-Oxododecanoyl-CoA <=> Decanoyl-CoA + Acetyl-CoA. Decanoyl-CoA + Acetyl-CoA <=> CoA + 3-Oxododecanoyl-CoA (R04742, EC 2.3.1.16). Catalysed by acetyl-CoA acyltransferase: F7R58_06360.
  (S)-Hydroxydecanoyl-CoA <=> 3-Oxodecanoyl-CoA. (S)-Hydroxydecanoyl-CoA + NAD+ <=> 3-Oxodecanoyl-CoA + NADH + H+ (R04743, EC 1.1.1.35). Catalysed by 3-hydroxyacyl-CoA dehydrogenase: F7R58_06350.
  3-Oxodecanoyl-CoA <=> Octanoyl-CoA + Acetyl-CoA. Octanoyl-CoA + Acetyl-CoA <=> CoA + 3-Oxodecanoyl-CoA (R03778, EC 2.3.1.16). Catalysed by acetyl-CoA acyltransferase: F7R58_06360.
  (S)-3-Hydroxyoctanoyl-CoA <=> 3-Oxooctanoyl-CoA. (S)-3-Hydroxyoctanoyl-CoA + NAD+ <=> 3-Oxooctanoyl-CoA + NADH + H+ (R04745, EC 1.1.1.35). Catalysed by 3-hydroxyacyl-CoA dehydrogenase: F7R58_06350.
  3-Oxooctanoyl-CoA <=> Hexanoyl-CoA + Acetyl-CoA. Hexanoyl-CoA + Acetyl-CoA <=> CoA + 3-Oxooctanoyl-CoA (R04747, EC 2.3.1.16). Catalysed by acetyl-CoA acyltransferase: F7R58_06360.
  (S)-Hydroxyhexanoyl-CoA <=> 3-Oxohexanoyl-CoA. (S)-Hydroxyhexanoyl-CoA + NAD+ <=> 3-Oxohexanoyl-CoA + NADH + H+ (R04748, EC 1.1.1.35). Catalysed by 3-hydroxyacyl-CoA dehydrogenase: F7R58_06350.
  3-Oxohexanoyl-CoA <=> Butanoyl-CoA + Acetyl-CoA. Acetyl-CoA + Butanoyl-CoA <=> CoA + 3-Oxohexanoyl-CoA (R01177, EC 2.3.1.16, 2.3.1.9). Catalysed by acetyl-CoA C-acetyltransferase: F7R58_04640; acetyl-CoA acyltransferase: F7R58_06360.
  (S)-3-Hydroxybutanoyl-CoA <=> Acetoacetyl-CoA. (S)-3-Hydroxybutanoyl-CoA + NAD+ <=> Acetoacetyl-CoA + NADH + H+ (R01975, EC 1.1.1.35). Catalysed by 3-hydroxyacyl-CoA dehydrogenase: F7R58_06350.
  Acetoacetyl-CoA <=> Acetyl-CoA. 2 Acetyl-CoA <=> CoA + Acetoacetyl-CoA (R00238, EC 2.3.1.16, 2.3.1.9). Catalysed by acetyl-CoA C-acetyltransferase: F7R58_04640; acetyl-CoA acyltransferase: F7R58_06360.
  Hexadecanoic acid <=> Palmitoyl-CoA. ATP + Hexadecanoic acid + CoA <=> AMP + Palmitoyl-CoA + Diphosphate (R01280, EC 6.2.1.3). Catalysed by long-chain-fatty-acid---CoA ligase: F7R58_04175, F7R58_08430.
  Glutaryl-CoA => Crotonoyl-CoA. Glutaryl-CoA + FAD <=> FADH2 + Crotonoyl-CoA + CO2 (R02487, EC 1.3.8.6). Catalysed by glutaryl-CoA dehydrogenase: F7R58_03750.
  Aldehyde <=> Fatty acid. Aldehyde + NAD+ + H2O <=> Fatty acid + NADH + H+ (R00631, EC 1.2.1.3). Catalysed by aldehyde dehydrogenase (NAD+): F7R58_06305.

Modules complete in this genome
  beta-Oxidation, acyl-CoA synthesis (M00086)
